A KEGG organism pathway
Organism: Pseudomyxococcus hansupus (Prokaryotes > Bacteria > Myxococcota > Pseudomyxococcus)
Genes are placed on KEGG's reference pathway by orthology. The organism may not use every step.
Only part of this genome's gene assignments is listed here. (part 4 of 8)

Reaction sequence 60:
(2) Urate <=> 5-Hydroxyisourate. Urate + NADH + H+ + Oxygen <=> 5-Hydroxyisourate + NAD+ + H2O (R09514, EC 1.14.13.113). Catalysed by FAD-dependent urate hydroxylase: A176_001008.
(3) 5-Hydroxyisourate <=> 5-Hydroxy-2-oxo-4-ureido-2,5-dihydro-1H-imidazole-5-carboxylate. 5-Hydroxyisourate + H2O <=> 5-Hydroxy-2-oxo-4-ureido-2,5-dihydro-1H-imidazole-5-carboxylate (R06601, EC 3.5.2.17). Catalysed by 5-hydroxyisourate hydrolase: A176_001012.
(4) 5-Hydroxy-2-oxo-4-ureido-2,5-dihydro-1H-imidazole-5-carboxylate <=> (S)-Allantoin. 5-Hydroxy-2-oxo-4-ureido-2,5-dihydro-1H-imidazole-5-carboxylate <=> (S)-Allantoin + CO2 (R06604, EC 4.1.1.97). Catalysed by 2-oxo-4-hydroxy-4-carboxy-5-ureidoimidazoline decarboxylase: A176_001011.
(5) (S)-Allantoin <=> Allantoate. (S)-Allantoin + H2O <=> Allantoate (R02425, EC 3.5.2.5). Catalysed by allantoinase: A176_001009.
(6) Allantoate <=> Urea. Allantoate + H2O <=> (S)-Ureidoglycolate + Urea (R02422, EC 3.5.3.4). Catalysed by allantoicase: A176_001010.

Reaction sequence 61 (genes listed for only part of it):
(1) Malonyl-[acyl-carrier protein] <=> Malonyl-[acp] methyl ester. Reaction R09543.
(2) Malonyl-[acp] methyl ester <=> 3-Ketoglutaryl-[acp] methyl ester. Malonyl-[acp] methyl ester + Malonyl-[acyl-carrier protein] <=> 3-Ketoglutaryl-[acp] methyl ester + CO2 + Acyl-carrier protein (R10115, EC 2.3.1.179, 2.3.1.41). Catalysed by 3-oxoacyl-[acyl-carrier-protein] synthase I: A176_001625, A176_004149, A176_007271, A176_007403; 3-oxoacyl-[acyl-carrier-protein] synthase II: A176_000488, A176_000489, A176_000493, A176_000494, A176_001035, A176_001932, A176_002124, A176_002588, A176_004236.
(3) 3-Ketoglutaryl-[acp] methyl ester <=> 3-Hydroxyglutaryl-[acp] methyl ester. 3-Ketoglutaryl-[acp] methyl ester + NADPH + H+ <=> 3-Hydroxyglutaryl-[acp] methyl ester + NADP+ (R10116, EC 1.1.1.100). Catalysed by 3-oxoacyl-[acyl-carrier protein] reductase: A176_000490, A176_000491, A176_002122, A176_002532, A176_006064, A176_006784, A176_007296.
(4) 3-Hydroxyglutaryl-[acp] methyl ester <=> Enoylglutaryl-[acp] methyl ester. 3-Hydroxyglutaryl-[acp] methyl ester <=> Enoylglutaryl-[acp] methyl ester + H2O (R10117, EC 4.2.1.59). Catalysed by 3-hydroxyacyl-[acyl-carrier-protein] dehydratase: A176_000492, A176_000496, A176_002167, A176_004235.
(5) Enoylglutaryl-[acp] methyl ester <=> Glutaryl-[acp] methyl ester. Reaction R10118.
(6) Glutaryl-[acp] methyl ester <=> 3-Ketopimeloyl-[acp] methyl ester. Glutaryl-[acp] methyl ester + Malonyl-[acyl-carrier protein] <=> 3-Ketopimeloyl-[acp] methyl ester + CO2 + Acyl-carrier protein (R10119, EC 2.3.1.179, 2.3.1.41). Catalysed by 3-oxoacyl-[acyl-carrier-protein] synthase I: A176_001625, A176_004149, A176_007271, A176_007403; 3-oxoacyl-[acyl-carrier-protein] synthase II: A176_000488, A176_000489, A176_000493, A176_000494, A176_001035, A176_001932, A176_002124, A176_002588, A176_004236.
(7) 3-Ketopimeloyl-[acp] methyl ester <=> 3-Hydroxypimeloyl-[acp] methyl ester. 3-Ketopimeloyl-[acp] methyl ester + NADPH + H+ <=> 3-Hydroxypimeloyl-[acp] methyl ester + NADP+ (R10120, EC 1.1.1.100). Catalysed by 3-oxoacyl-[acyl-carrier protein] reductase: A176_000490, A176_000491, A176_002122, A176_002532, A176_006064, A176_006784, A176_007296.
(8) 3-Hydroxypimeloyl-[acp] methyl ester <=> Enoylpimeloyl-[acp] methyl ester. 3-Hydroxypimeloyl-[acp] methyl ester <=> Enoylpimeloyl-[acp] methyl ester + H2O (R10121, EC 4.2.1.59). Catalysed by 3-hydroxyacyl-[acyl-carrier-protein] dehydratase: A176_000492, A176_000496, A176_002167, A176_004235.
(9) Enoylpimeloyl-[acp] methyl ester <=> Pimeloyl-[acyl-carrier protein] methyl ester. Reaction R10122.
(10) Pimeloyl-[acyl-carrier protein] methyl ester <=> Pimeloyl-[acyl-carrier protein]. Reaction R09725.

Reaction sequence 62 (genes listed for only part of it):
(1) L-Glutamate <=> N-Acetyl-L-glutamate. Reaction R00259.
(2) N-Acetyl-L-glutamate <=> N-Acetyl-L-glutamate 5-phosphate. ATP + N-Acetyl-L-glutamate <=> ADP + N-Acetyl-L-glutamate 5-phosphate (R02649, EC 2.7.2.8). Catalysed by acetylglutamate kinase: A176_001780.
(3) N-Acetyl-L-glutamate 5-phosphate <=> N-Acetyl-L-glutamate 5-semialdehyde. Reaction R03443.
(4) N-Acetyl-L-glutamate 5-semialdehyde <=> N-Acetylornithine. N-Acetylornithine + 2-Oxoglutarate <=> N-Acetyl-L-glutamate 5-semialdehyde + L-Glutamate (R02283, EC 2.6.1.11). Catalysed by acetylornithine/N-succinyldiaminopimelate aminotransferase: A176_003995, A176_004233.
(5) N-Acetylornithine + Carbamoyl phosphate <=> N-Acetyl-L-citrulline. Carbamoyl phosphate + N-Acetylornithine <=> Orthophosphate + N-Acetyl-L-citrulline (R07245, EC 2.1.3.9). Catalysed by N-acetylornithine carbamoyltransferase: A176_001781.
(6) N-Acetyl-L-citrulline <=> L-Citrulline. N-Acetyl-L-citrulline + H2O <=> Acetate + L-Citrulline (R09107, EC 3.5.1.16). Catalysed by acetylornithine deacetylase: A176_001779, A176_005957.
(7) L-Citrulline + L-Aspartate <=> N-(L-Arginino)succinate. ATP + L-Citrulline + L-Aspartate <=> AMP + Diphosphate + N-(L-Arginino)succinate (R01954, EC 6.3.4.5). Catalysed by argininosuccinate synthase: A176_001777.
(8) N-(L-Arginino)succinate <=> L-Arginine + Fumarate. N-(L-Arginino)succinate <=> Fumarate + L-Arginine (R01086, EC 4.3.2.1). Catalysed by argininosuccinate lyase: A176_001778.

Reaction sequence 63 (genes listed for only part of it):
(1) AMP <=> IMP. Reaction R00181.
(2) IMP <=> Inosine. IMP + H2O <=> Inosine + Orthophosphate (R01126, EC 3.1.3.5). Catalysed by 5'-nucleotidase: A176_001550, A176_001586, A176_005151; 5'/3'-nucleotidase: A176_002446; 5'-nucleotidase / UDP-sugar diphosphatase: A176_001587, A176_002538, A176_004373, A176_004571, A176_004820.
(3) From the substrate of step 1: AMP <=> Adenosine. AMP + H2O <=> Adenosine + Orthophosphate (R00183, EC 3.1.3.5). Catalysed by 5'-nucleotidase: A176_001550, A176_001586, A176_005151; 5'/3'-nucleotidase: A176_002446; 5'-nucleotidase / UDP-sugar diphosphatase: A176_001587, A176_002538, A176_004373, A176_004571, A176_004820.
(4) Adenosine <=> Inosine. Adenosine + H2O <=> Inosine + Ammonia (R01560, EC 3.5.4.4). Catalysed by adenosine deaminase: A176_003979, A176_005463; purine-nucleoside/S-methyl-5'-thioadenosine phosphorylase / adenosine deaminase: A176_004012.
(5) Inosine <=> Hypoxanthine. Inosine + Orthophosphate <=> Hypoxanthine + alpha-D-Ribose 1-phosphate (R01863, EC 2.4.2.1). Catalysed by purine-nucleoside phosphorylase: A176_004744; purine-nucleoside/S-methyl-5'-thioadenosine phosphorylase / adenosine deaminase: A176_004012.
(6) Hypoxanthine <=> Xanthine. Hypoxanthine + NAD+ + H2O <=> Xanthine + NADH + H+ (R01768, EC 1.17.1.4). Catalysed by xanthine dehydrogenase large subunit: A176_003870.
(7) Xanthine <=> Urate. Reaction R02103 (A176_003870), as in step 1 of reaction sequence 60.

Reaction sequence 64 (genes listed for only part of it):
(1) Sulfur-carrier protein <=> Adenylyl-[sulfur-carrier protein]. Reaction R07459.
(2) Adenylyl-[sulfur-carrier protein] <=> Thiocarboxy-[sulfur-carrier protein]. Reaction R07461.
(3) New starting compound: Glycine <=> Iminoglycine. Glycine + Oxygen <=> Iminoglycine + Hydrogen peroxide (R07463, EC 1.4.3.19). Catalysed by glycine oxidase: A176_001492, A176_002347, A176_002669.
(4) 1-Deoxy-D-xylulose 5-phosphate + Iminoglycine + Thiocarboxy-[sulfur-carrier protein] <=> 2-[(2R,5Z)-2-Carboxy-4-methylthiazol-5(2H)-ylidene]ethyl phosphate. 1-Deoxy-D-xylulose 5-phosphate + Iminoglycine + Thiocarboxy-[sulfur-carrier protein] <=> 2-[(2R,5Z)-2-Carboxy-4-methylthiazol-5(2H)-ylidene]ethyl phosphate + Sulfur-carrier protein + 2 H2O (R10247, EC 2.8.1.10). Catalysed by thiazole synthase: A176_003683.
(5) 2-[(2R,5Z)-2-Carboxy-4-methylthiazol-5(2H)-ylidene]ethyl phosphate <=> 2-(2-Carboxy-4-methylthiazol-5-yl)ethyl phosphate. Reaction R09977.
(6) New starting compound: Aminoimidazole ribotide <=> 4-Amino-2-methyl-5-(phosphooxymethyl)pyrimidine. Aminoimidazole ribotide + S-Adenosyl-L-methionine <=> 4-Amino-2-methyl-5-(phosphooxymethyl)pyrimidine + 5'-Deoxyadenosine + L-Methionine + Formate + CO (R03472, EC 4.1.99.17). Catalysed by phosphomethylpyrimidine synthase: A176_002665.
(7) 4-Amino-2-methyl-5-(phosphooxymethyl)pyrimidine <=> 4-Amino-5-hydroxymethyl-2-methylpyrimidine diphosphate. ATP + 4-Amino-2-methyl-5-(phosphooxymethyl)pyrimidine <=> ADP + 4-Amino-5-hydroxymethyl-2-methylpyrimidine diphosphate (R04509, EC 2.7.4.7). Catalysed by hydroxymethylpyrimidine/phosphomethylpyrimidine kinase: A176_001801, A176_004763.
(8) 4-Amino-5-hydroxymethyl-2-methylpyrimidine diphosphate + 2-(2-Carboxy-4-methylthiazol-5-yl)ethyl phosphate <=> Thiamin monophosphate. 4-Amino-5-hydroxymethyl-2-methylpyrimidine diphosphate + 2-(2-Carboxy-4-methylthiazol-5-yl)ethyl phosphate <=> Thiamin monophosphate + Diphosphate + CO2 (R10712, EC 2.5.1.3). Catalysed by thiamine-phosphate pyrophosphorylase: A176_001799, A176_003684.
(9) Thiamin monophosphate <=> Thiamin diphosphate. ATP + Thiamin monophosphate <=> ADP + Thiamin diphosphate (R00617, EC 2.7.4.16). Catalysed by thiamine-monophosphate kinase: A176_000192.

Reaction sequence 65:
(1) L-Tyrosine <=> 3-(4-Hydroxyphenyl)pyruvate. L-Tyrosine + 2-Oxoglutarate <=> 3-(4-Hydroxyphenyl)pyruvate + L-Glutamate (R00734, EC 2.6.1.1, 2.6.1.9). Catalysed by aspartate aminotransferase: A176_003560, A176_006496; histidinol-phosphate aminotransferase: A176_002672, A176_002870.
(2) 3-(4-Hydroxyphenyl)pyruvate <=> Homogentisate. 3-(4-Hydroxyphenyl)pyruvate + Oxygen <=> Homogentisate + CO2 (R02521, EC 1.13.11.27). Catalysed by 4-hydroxyphenylpyruvate dioxygenase: A176_004249.
(3) Homogentisate <=> 4-Maleylacetoacetate. Homogentisate + Oxygen <=> 4-Maleylacetoacetate (R02519, EC 1.13.11.5). Catalysed by homogentisate 1,2-dioxygenase: A176_004248.
(4) 4-Maleylacetoacetate <=> 4-Fumarylacetoacetate (R03181, EC 5.2.1.2). Catalysed by maleylacetoacetate isomerase: A176_000553.
(5) 4-Fumarylacetoacetate <=> Acetoacetate + Fumarate. Acetoacetate + Fumarate <=> 4-Fumarylacetoacetate + H2O (R01364, EC 3.7.1.2). Catalysed by fumarylacetoacetate (FAA) hydrolase: A176_000552.

Reaction sequence 66 (genes listed for only part of it):
(1) D-Erythrose 4-phosphate <=> 4-Phospho-D-erythronate. Reaction R01825.
(2) 4-Phospho-D-erythronate <=> 2-Oxo-3-hydroxy-4-phosphobutanoate. Reaction R04210.
(3) 2-Oxo-3-hydroxy-4-phosphobutanoate <=> O-Phospho-4-hydroxy-L-threonine. O-Phospho-4-hydroxy-L-threonine + 2-Oxoglutarate <=> 2-Oxo-3-hydroxy-4-phosphobutanoate + L-Glutamate (R05085, EC 2.6.1.52). Catalysed by phosphoserine aminotransferase: A176_001944.
(4) O-Phospho-4-hydroxy-L-threonine <=> 2-Amino-3-oxo-4-phosphonooxybutyrate. O-Phospho-4-hydroxy-L-threonine + NAD+ <=> 2-Amino-3-oxo-4-phosphonooxybutyrate + NADH + H+ (R05681, EC 1.1.1.262). Catalysed by 4-hydroxythreonine-4-phosphate dehydrogenase: A176_006526.
(5) 2-Amino-3-oxo-4-phosphonooxybutyrate <=> 3-Amino-2-oxopropyl phosphate. 2-Amino-3-oxo-4-phosphonooxybutyrate <=> 3-Amino-2-oxopropyl phosphate + CO2 (R07406, EC 1.1.1.262). Catalysed by 4-hydroxythreonine-4-phosphate dehydrogenase: A176_006526.
(6) 3-Amino-2-oxopropyl phosphate <=> Pyridoxine phosphate. 3-Amino-2-oxopropyl phosphate + 1-Deoxy-D-xylulose 5-phosphate <=> Pyridoxine phosphate + Orthophosphate + 2 H2O (R05838, EC 2.6.99.2). Catalysed by pyridoxine 5-phosphate synthase: A176_002552.
(7) Pyridoxine phosphate <=> Pyridoxal phosphate. Pyridoxine phosphate + Oxygen <=> Hydrogen peroxide + Pyridoxal phosphate (R00278, EC 1.4.3.5). Catalysed by pyridoxamine 5'-phosphate oxidase: A176_005705.

Reaction sequence 67 (genes listed for only part of it):
(1) Ammonia <=> L-Glutamine. ATP + L-Glutamate + Ammonia <=> ADP + Orthophosphate + L-Glutamine (R00253, EC 6.3.1.2). Catalysed by glutamine synthetase: A176_001288, A176_006068.
(2) L-Glutamine <=> Carbamoyl phosphate. Reaction R00575 (A176_003557, A176_003401), as in step 1 of reaction sequence 56.
(3) Carbamoyl phosphate <=> L-Citrulline. Reaction R01398.
(4) L-Citrulline <=> N-(L-Arginino)succinate. Reaction R01954 (A176_001777), as in step 7 of reaction sequence 62.
(5) N-(L-Arginino)succinate <=> L-Arginine. Reaction R01086 (A176_001778), as in step 8 of reaction sequence 62.
(6) L-Arginine <=> CO2 + Ammonia. L-Arginine + 2 H2O <=> L-Ornithine + CO2 + 2 Ammonia (R13308, EC 3.5.3.27). Catalysed by arginine dihydrolase: A176_007654.

Reaction sequence 68 (genes listed for only part of it):
(1) Oxaloacetate + Propanoyl-CoA <=> 2-Methylcitrate. Reaction R00931.
(2) 2-Methylcitrate <=> 2-Methyl-trans-aconitate. Reaction R11263.
(3) 2-Methyl-trans-aconitate <=> (Z)-But-2-ene-1,2,3-tricarboxylate. Reaction R11264.
(4) (Z)-But-2-ene-1,2,3-tricarboxylate <=> (2S,3R)-3-Hydroxybutane-1,2,3-tricarboxylate. (2S,3R)-3-Hydroxybutane-1,2,3-tricarboxylate <=> (Z)-But-2-ene-1,2,3-tricarboxylate + H2O (R04425, EC 4.2.1.99). Catalysed by aconitate hydratase A / 2-methylisocitrate dehydratase: A176_005640.
(5) (2S,3R)-3-Hydroxybutane-1,2,3-tricarboxylate <=> Succinate. (2S,3R)-3-Hydroxybutane-1,2,3-tricarboxylate <=> Pyruvate + Succinate (R00409, EC 4.1.3.30). Catalysed by isocitrate/methylisocitrate lyase: A176_000447.
(6) Succinate <=> Fumarate. Reaction R02164 (A176_003372, A176_003371, A176_005896), as in step 8 of reaction sequence 2.
(7) Fumarate <=> (S)-Malate. Reaction R01082 (A176_003851, A176_000450), as in step 9 of reaction sequence 2.
(8) (S)-Malate <=> Oxaloacetate. Reaction R00342 (A176_003373), as in step 10 of reaction sequence 2.

Reaction sequence 69 (genes listed for only part of it):
(1) L-Histidine <=> Urocanate. L-Histidine <=> Urocanate + Ammonia (R01168, EC 4.3.1.3). Catalysed by histidine ammonia-lyase: A176_003460.
(2) Urocanate <=> 4-Imidazolone-5-propanoate. 4-Imidazolone-5-propanoate <=> Urocanate + H2O (R02914, EC 4.2.1.49). Catalysed by urocanate hydratase: A176_002559.
(3) 4-Imidazolone-5-propanoate <=> N-Formimino-L-glutamate. 4-Imidazolone-5-propanoate + H2O <=> N-Formimino-L-glutamate (R02288, EC 3.5.2.7). Catalysed by imidazolonepropionase: A176_002557.
(4) N-Formimino-L-glutamate <=> N-Formyl-L-glutamate. N-Formimino-L-glutamate + H2O <=> N-Formyl-L-glutamate + Ammonia (R02286, EC 3.5.3.13). Catalysed by formimidoylglutamate deiminase: A176_005959.
(5) N-Formyl-L-glutamate <=> L-Glutamate. Reaction R00525.

Reaction sequence 70:
(1) Chorismate <=> Prephenate (R01715, EC 5.4.99.5). Catalysed by chorismate mutase / prephenate dehydratase: A176_003766.
(2) Prephenate <=> 3-(4-Hydroxyphenyl)pyruvate. Prephenate + NAD+ <=> 3-(4-Hydroxyphenyl)pyruvate + CO2 + NADH + H+ (R01728, EC 1.3.1.12). Catalysed by prephenate dehydrogenase: A176_001064.
(3) 3-(4-Hydroxyphenyl)pyruvate <=> L-Tyrosine. Reaction R00734 (A176_003560, A176_006496, A176_002672, A176_002870), as in step 1 of reaction sequence 65.

Reaction sequence 71 (genes listed for only part of it):
(1) L-Glutamate <=> 4-Aminobutanoate. Reaction R00261.
(2) 4-Aminobutanoate <=> Succinate semialdehyde. 4-Aminobutanoate + 2-Oxoglutarate <=> Succinate semialdehyde + L-Glutamate (R01648, EC 2.6.1.19). Catalysed by 4-aminobutyrate aminotransferase: A176_000506.
(3) Succinate semialdehyde <=> Succinate. Succinate semialdehyde + NAD+ + H2O <=> Succinate + NADH + H+ (R00713, EC 1.2.1.16). Catalysed by succinate-semialdehyde dehydrogenase / glutarate-semialdehyde dehydrogenase: A176_006407. Alternatively: Succinate semialdehyde + NADP+ + H2O <=> Succinate + NADPH + H+ (R00714, EC 1.2.1.16, 1.2.1.79). Catalysed by succinate-semialdehyde dehydrogenase / glutarate-semialdehyde dehydrogenase: A176_006407.

Reaction sequence 72 (genes listed for only part of it):
(1) Palmitoyl-CoA <=> 3-Dehydrosphinganine. Palmitoyl-CoA + L-Serine <=> 3-Dehydrosphinganine + CoA + CO2 (R01281, EC 2.3.1.50). Catalysed by serine palmitoyltransferase: A176_003186.
(2) 3-Dehydrosphinganine <=> Sphinganine. Sphinganine + NADP+ <=> 3-Dehydrosphinganine + NADPH + H+ (R02978, EC 1.1.1.102). Catalysed by 3-dehydrosphinganine reductase: A176_000690, A176_006229.
(3) Sphinganine <=> Dihydroceramide. Reaction R06517.
(4) Dihydroceramide <=> N-Acylsphingosine. Reaction R06519.
(5) N-Acylsphingosine <=> Sphingosine. N-Acylsphingosine + H2O <=> Fatty acid + Sphingosine (R01494, EC 3.5.1.23). Catalysed by neutral ceramidase: A176_006399.

Reaction sequence 73 (genes listed for only part of it):
(1) sn-Glycerol 3-phosphate <=> 1-Acyl-sn-glycerol 3-phosphate. sn-Glycerol 3-phosphate + Acyl-CoA <=> 1-Acyl-sn-glycerol 3-phosphate + CoA (R00851, EC 2.3.1.15). Catalysed by glycerol-3-phosphate O-acyltransferase: A176_003660; glycerol-3-phosphate O-acyltransferase / dihydroxyacetone phosphate acyltransferase: A176_001148.
(2) 1-Acyl-sn-glycerol 3-phosphate <=> Phosphatidate. Phosphatidate + CoA <=> 1-Acyl-sn-glycerol 3-phosphate + Acyl-CoA (R02241, EC 2.3.1.51). Catalysed by 1-acyl-sn-glycerol-3-phosphate acyltransferase: A176_000880, A176_001362, A176_002955, A176_003617, A176_006022, A176_006864.
(3) Phosphatidate <=> 1,2-Diacyl-sn-glycerol. Reaction R02239.
(4) 1,2-Diacyl-sn-glycerol <=> Triacylglycerol. Triacylglycerol + CoA <=> 1,2-Diacyl-sn-glycerol + Acyl-CoA (R02251, EC 2.3.1.20). Catalysed by wax synthase / diacylglycerol O-acyltransferase: A176_005841.

Reaction sequence 74 (genes listed for only part of it):
(1) GMP <=> Guanosine. GMP + H2O <=> Guanosine + Orthophosphate (R01227, EC 3.1.3.5). Catalysed by 5'-nucleotidase: A176_001550, A176_001586, A176_005151; 5'/3'-nucleotidase: A176_002446; 5'-nucleotidase / UDP-sugar diphosphatase: A176_001587, A176_002538, A176_004373, A176_004571, A176_004820.
(2) Guanosine <=> Guanine. Guanosine + Orthophosphate <=> Guanine + alpha-D-Ribose 1-phosphate (R02147, EC 2.4.2.1). Catalysed by purine-nucleoside phosphorylase: A176_004744; purine-nucleoside/S-methyl-5'-thioadenosine phosphorylase / adenosine deaminase: A176_004012.
(3) Guanine <=> Xanthine. Reaction R01676.
(4) Xanthine <=> Urate. Reaction R02103 (A176_003870), as in step 1 of reaction sequence 60.

Reaction sequence 75 (genes listed for only part of it):
(1) 5-(2-Hydroxyethyl)-4-methylthiazole <=> 4-Methyl-5-(2-phosphooxyethyl)thiazole. Reaction R04448.
(2) New starting compound: 4-Amino-5-hydroxymethyl-2-methylpyrimidine <=> 4-Amino-2-methyl-5-(phosphooxymethyl)pyrimidine. ATP + 4-Amino-5-hydroxymethyl-2-methylpyrimidine <=> ADP + 4-Amino-2-methyl-5-(phosphooxymethyl)pyrimidine (R03471, EC 2.7.1.49). Catalysed by hydroxymethylpyrimidine/phosphomethylpyrimidine kinase: A176_001801, A176_004763.
(3) 4-Amino-2-methyl-5-(phosphooxymethyl)pyrimidine <=> 4-Amino-5-hydroxymethyl-2-methylpyrimidine diphosphate. Reaction R04509 (A176_001801, A176_004763), as in step 7 of reaction sequence 64.
(4) 4-Amino-5-hydroxymethyl-2-methylpyrimidine diphosphate + 4-Methyl-5-(2-phosphooxyethyl)thiazole <=> Thiamin monophosphate. 4-Amino-5-hydroxymethyl-2-methylpyrimidine diphosphate + 4-Methyl-5-(2-phosphooxyethyl)thiazole <=> Diphosphate + Thiamin monophosphate (R03223, EC 2.5.1.3). Catalysed by thiamine-phosphate pyrophosphorylase: A176_001799, A176_003684.

Reaction sequence 76 (genes listed for only part of it):
(1) L-Glutamate + L-Cysteine <=> gamma-L-Glutamyl-L-cysteine. Reaction R00894 (A176_001105), as in step 1 of reaction sequence 42.
(2) New starting compound: L-Histidine <=> Hercynine. L-Histidine + 3 S-Adenosyl-L-methionine + H+ <=> Hercynine + 3 S-Adenosyl-L-homocysteine (R01169, EC 2.1.1.44). Catalysed by L-histidine Nalpha-methyltransferase: A176_007054.
(3) gamma-L-Glutamyl-L-cysteine + Hercynine <=> gamma-L-Glutamyl-S-(hercyn-2-yl)-L-cysteine S-oxide. Hercynine + gamma-L-Glutamyl-L-cysteine + Oxygen <=> gamma-L-Glutamyl-S-(hercyn-2-yl)-L-cysteine S-oxide + H2O (R11013, EC 1.14.99.50). Catalysed by gamma-glutamyl hercynylcysteine S-oxide synthase: A176_007056.
(4) gamma-L-Glutamyl-S-(hercyn-2-yl)-L-cysteine S-oxide <=> S-(Hercyn-2-yl)-L-cysteine S-oxide. Reaction R11021.
(5) S-(Hercyn-2-yl)-L-cysteine S-oxide <=> Ergothioneine. Reaction R11023.

Reaction sequence 77 (genes listed for only part of it):
(1) Putrescine <=> N-Acetylputrescine. Reaction R01156.
(2) N-Acetylputrescine <=> N4-Acetylaminobutanal. N-Acetylputrescine + H2O + Oxygen <=> N4-Acetylaminobutanal + Ammonia + Hydrogen peroxide (R04025, EC 1.4.3.4). Catalysed by monoamine oxidase: A176_001960.
(3) N4-Acetylaminobutanal <=> 4-Acetamidobutanoate. N4-Acetylaminobutanal + NAD+ + H2O <=> 4-Acetamidobutanoate + NADH + H+ (R05050, EC 1.2.1.3). Catalysed by aldehyde dehydrogenase (NAD+): A176_006381, A176_006382.
(4) 4-Acetamidobutanoate <=> 4-Aminobutanoate. Reaction R01987.

Reaction sequence 78 (genes listed for only part of it):
(1) Triacylglycerol <=> 1,2-Diacyl-sn-glycerol. Triacylglycerol + H2O <=> 1,2-Diacyl-sn-glycerol + Fatty acid (R02250, EC 3.1.1.3). Catalysed by triacylglycerol lipase: A176_000896, A176_001421.
(2) 1,2-Diacyl-sn-glycerol <=> 1-Acylglycerol. 1,2-Diacyl-sn-glycerol + H2O <=> 1-Acylglycerol + Fatty acid (R02687, EC 3.1.1.3). Catalysed by triacylglycerol lipase: A176_000896, A176_001421.
(3) 1-Acylglycerol <=> Glycerol. Reaction R01351.

Reaction sequence 79:
(1) Starch <=> D-Glucose 1-phosphate. Starch + Orthophosphate <=> Amylose + D-Glucose 1-phosphate (R02111, EC 2.4.1.1). Catalysed by glycogen phosphorylase: A176_001079; 4-alpha-glucanotransferase: A176_000426, A176_006498.
(2) D-Glucose 1-phosphate <=> D-Glucose 6-phosphate (R08639, EC 5.4.2.2). Catalysed by phosphoglucomutase: A176_001989; phosphomannomutase / phosphoglucomutase: A176_000386.

Reaction sequence 80 (genes listed for only part of it):
(1) Lycopene <=> gamma-Carotene (R05341, EC 5.5.1.19). Catalysed by lycopene beta-cyclase: A176_006081.
(2) gamma-Carotene <=> beta-Carotene (R03824, EC 5.5.1.19). Catalysed by lycopene beta-cyclase: A176_006081.
(3) beta-Carotene => beta-Cryptoxanthin. Reaction R07558.
(4) beta-Cryptoxanthin => Zeaxanthin. Reaction R07559.

Further reactions:
  Acetoacetyl-[acp] <=> (3R)-3-Hydroxybutanoyl-[acyl-carrier protein]. (3R)-3-Hydroxybutanoyl-[acyl-carrier protein] + NADP+ <=> Acetoacetyl-[acp] + NADPH + H+ (R04533, EC 1.1.1.100). Catalysed by 3-oxoacyl-[acyl-carrier protein] reductase: A176_000490, A176_000491, A176_002122, A176_002532, A176_006064, A176_006784, A176_007296.
  (3R)-3-Hydroxybutanoyl-[acyl-carrier protein] <=> But-2-enoyl-[acyl-carrier protein]. (3R)-3-Hydroxybutanoyl-[acyl-carrier protein] <=> But-2-enoyl-[acyl-carrier protein] + H2O (R04428, EC 4.2.1.59). Catalysed by 3-hydroxyacyl-[acyl-carrier-protein] dehydratase: A176_000492, A176_000496, A176_002167, A176_004235.
  Butyryl-[acp] + Malonyl-[acyl-carrier protein] <=> 3-Oxohexanoyl-[acp]. Butyryl-[acp] + Malonyl-[acyl-carrier protein] <=> 3-Oxohexanoyl-[acp] + CO2 + Acyl-carrier protein (R04952, EC 2.3.1.179, 2.3.1.41). Catalysed by 3-oxoacyl-[acyl-carrier-protein] synthase I: A176_001625, A176_004149, A176_007271, A176_007403; 3-oxoacyl-[acyl-carrier-protein] synthase II: A176_000488, A176_000489, A176_000493, A176_000494, A176_001035, A176_001932, A176_002124, A176_002588, A176_004236.
  3-Oxohexanoyl-[acp] <=> (3R)-3-Hydroxyhexanoyl-[acyl-carrier protein]. (3R)-3-Hydroxyhexanoyl-[acyl-carrier protein] + NADP+ <=> 3-Oxohexanoyl-[acp] + NADPH + H+ (R04953, EC 1.1.1.100). Catalysed by 3-oxoacyl-[acyl-carrier protein] reductase: A176_000490, A176_000491, A176_002122, A176_002532, A176_006064, A176_006784, A176_007296.
  (3R)-3-Hydroxyhexanoyl-[acyl-carrier protein] <=> trans-Hex-2-enoyl-[acp]. (3R)-3-Hydroxyhexanoyl-[acyl-carrier protein] <=> trans-Hex-2-enoyl-[acp] + H2O (R04954, EC 4.2.1.59). Catalysed by 3-hydroxyacyl-[acyl-carrier-protein] dehydratase: A176_000492, A176_000496, A176_002167, A176_004235.
  Hexanoyl-[acp] + Malonyl-[acyl-carrier protein] <=> 3-Oxooctanoyl-[acp]. Hexanoyl-[acp] + Malonyl-[acyl-carrier protein] <=> 3-Oxooctanoyl-[acp] + CO2 + Acyl-carrier protein (R04957, EC 2.3.1.179, 2.3.1.41). Catalysed by 3-oxoacyl-[acyl-carrier-protein] synthase I: A176_001625, A176_004149, A176_007271, A176_007403; 3-oxoacyl-[acyl-carrier-protein] synthase II: A176_000488, A176_000489, A176_000493, A176_000494, A176_001035, A176_001932, A176_002124, A176_002588, A176_004236.
  3-Oxooctanoyl-[acp] <=> (3R)-3-Hydroxyoctanoyl-[acyl-carrier protein]. (3R)-3-Hydroxyoctanoyl-[acyl-carrier protein] + NADP+ <=> 3-Oxooctanoyl-[acp] + NADPH + H+ (R04536, EC 1.1.1.100). Catalysed by 3-oxoacyl-[acyl-carrier protein] reductase: A176_000490, A176_000491, A176_002122, A176_002532, A176_006064, A176_006784, A176_007296.
  (3R)-3-Hydroxyoctanoyl-[acyl-carrier protein] <=> trans-Oct-2-enoyl-[acp]. (3R)-3-Hydroxyoctanoyl-[acyl-carrier protein] <=> trans-Oct-2-enoyl-[acp] + H2O (R04537, EC 4.2.1.59). Catalysed by 3-hydroxyacyl-[acyl-carrier-protein] dehydratase: A176_000492, A176_000496, A176_002167, A176_004235.
  Octanoyl-[acp] + Malonyl-[acyl-carrier protein] <=> 3-Oxodecanoyl-[acp]. Octanoyl-[acp] + Malonyl-[acyl-carrier protein] <=> 3-Oxodecanoyl-[acp] + CO2 + Acyl-carrier protein (R04960, EC 2.3.1.179, 2.3.1.41). Catalysed by 3-oxoacyl-[acyl-carrier-protein] synthase I: A176_001625, A176_004149, A176_007271, A176_007403; 3-oxoacyl-[acyl-carrier-protein] synthase II: A176_000488, A176_000489, A176_000493, A176_000494, A176_001035, A176_001932, A176_002124, A176_002588, A176_004236.
  3-Oxodecanoyl-[acp] <=> (3R)-3-Hydroxydecanoyl-[acyl-carrier protein]. (3R)-3-Hydroxydecanoyl-[acyl-carrier protein] + NADP+ <=> 3-Oxodecanoyl-[acp] + NADPH (R04534, EC 1.1.1.100). Catalysed by 3-oxoacyl-[acyl-carrier protein] reductase: A176_000490, A176_000491, A176_002122, A176_002532, A176_006064, A176_006784, A176_007296.
  (3R)-3-Hydroxydecanoyl-[acyl-carrier protein] <=> trans-Dec-2-enoyl-[acp]. (3R)-3-Hydroxydecanoyl-[acyl-carrier protein] <=> trans-Dec-2-enoyl-[acp] + H2O (R04535, EC 4.2.1.59). Catalysed by 3-hydroxyacyl-[acyl-carrier-protein] dehydratase: A176_000492, A176_000496, A176_002167, A176_004235.
  Decanoyl-[acp] + Malonyl-[acyl-carrier protein] <=> 3-Oxododecanoyl-[acp]. Decanoyl-[acp] + Malonyl-[acyl-carrier protein] <=> 3-Oxododecanoyl-[acp] + CO2 + Acyl-carrier protein (R04963, EC 2.3.1.179, 2.3.1.41). Catalysed by 3-oxoacyl-[acyl-carrier-protein] synthase I: A176_001625, A176_004149, A176_007271, A176_007403; 3-oxoacyl-[acyl-carrier-protein] synthase II: A176_000488, A176_000489, A176_000493, A176_000494, A176_001035, A176_001932, A176_002124, A176_002588, A176_004236.
  3-Oxododecanoyl-[acp] <=> (3R)-3-Hydroxydodecanoyl-[acyl-carrier protein]. (3R)-3-Hydroxydodecanoyl-[acyl-carrier protein] + NADP+ <=> 3-Oxododecanoyl-[acp] + NADPH + H+ (R04964, EC 1.1.1.100). Catalysed by 3-oxoacyl-[acyl-carrier protein] reductase: A176_000490, A176_000491, A176_002122, A176_002532, A176_006064, A176_006784, A176_007296.
  (3R)-3-Hydroxydodecanoyl-[acyl-carrier protein] <=> trans-Dodec-2-enoyl-[acp]. (3R)-3-Hydroxydodecanoyl-[acyl-carrier protein] <=> trans-Dodec-2-enoyl-[acp] + H2O (R04965, EC 4.2.1.59). Catalysed by 3-hydroxyacyl-[acyl-carrier-protein] dehydratase: A176_000492, A176_000496, A176_002167, A176_004235.
  Dodecanoyl-[acyl-carrier protein] + Malonyl-[acyl-carrier protein] <=> 3-Oxotetradecanoyl-[acp]. Dodecanoyl-[acyl-carrier protein] + Malonyl-[acyl-carrier protein] <=> 3-Oxotetradecanoyl-[acp] + CO2 + Acyl-carrier protein (R04726, EC 2.3.1.179, 2.3.1.41). Catalysed by 3-oxoacyl-[acyl-carrier-protein] synthase I: A176_001625, A176_004149, A176_007271, A176_007403; 3-oxoacyl-[acyl-carrier-protein] synthase II: A176_000488, A176_000489, A176_000493, A176_000494, A176_001035, A176_001932, A176_002124, A176_002588, A176_004236.
  3-Oxotetradecanoyl-[acp] <=> (3R)-3-Hydroxytetradecanoyl-[acyl-carrier protein]. (3R)-3-Hydroxytetradecanoyl-[acyl-carrier protein] + NADP+ <=> 3-Oxotetradecanoyl-[acp] + NADPH + H+ (R04566, EC 1.1.1.100). Catalysed by 3-oxoacyl-[acyl-carrier protein] reductase: A176_000490, A176_000491, A176_002122, A176_002532, A176_006064, A176_006784, A176_007296.
  (3R)-3-Hydroxytetradecanoyl-[acyl-carrier protein] <=> trans-Tetradec-2-enoyl-[acp]. (3R)-3-Hydroxytetradecanoyl-[acyl-carrier protein] <=> trans-Tetradec-2-enoyl-[acp] + H2O (R04568, EC 4.2.1.59). Catalysed by 3-hydroxyacyl-[acyl-carrier-protein] dehydratase: A176_000492, A176_000496, A176_002167, A176_004235.
  Tetradecanoyl-[acp] + Malonyl-[acyl-carrier protein] <=> 3-Oxohexadecanoyl-[acp]. Tetradecanoyl-[acp] + Malonyl-[acyl-carrier protein] <=> 3-Oxohexadecanoyl-[acp] + CO2 + Acyl-carrier protein (R04968, EC 2.3.1.179, 2.3.1.41). Catalysed by 3-oxoacyl-[acyl-carrier-protein] synthase I: A176_001625, A176_004149, A176_007271, A176_007403; 3-oxoacyl-[acyl-carrier-protein] synthase II: A176_000488, A176_000489, A176_000493, A176_000494, A176_001035, A176_001932, A176_002124, A176_002588, A176_004236.
  3-Oxohexadecanoyl-[acp] <=> (3R)-3-Hydroxypalmitoyl-[acyl-carrier protein]. (3R)-3-Hydroxypalmitoyl-[acyl-carrier protein] + NADP+ <=> 3-Oxohexadecanoyl-[acp] + NADPH + H+ (R04543, EC 1.1.1.100). Catalysed by 3-oxoacyl-[acyl-carrier protein] reductase: A176_000490, A176_000491, A176_002122, A176_002532, A176_006064, A176_006784, A176_007296.
  (3R)-3-Hydroxypalmitoyl-[acyl-carrier protein] <=> trans-Hexadec-2-enoyl-[acp]. (3R)-3-Hydroxypalmitoyl-[acyl-carrier protein] <=> trans-Hexadec-2-enoyl-[acp] + H2O (R04544, EC 4.2.1.59). Catalysed by 3-hydroxyacyl-[acyl-carrier-protein] dehydratase: A176_000492, A176_000496, A176_002167, A176_004235.
  3-Oxopropanoate <=> 3-Hydroxypropanoate. 3-Hydroxypropanoate + NADP+ <=> 3-Oxopropanoate + NADPH + H+ (R09289, EC 1.1.1.-). Catalysed by 3-hydroxypropanoate dehydrogenase: A176_005483; 3-hydroxy acid dehydrogenase / malonic semialdehyde reductase: A176_007685.
  3-Hydroxypropionyl-CoA <=> Propenoyl-CoA. 3-Hydroxypropionyl-CoA <=> Propenoyl-CoA + H2O (R03045, EC 4.2.1.17). Catalysed by 3-hydroxyacyl-CoA dehydrogenase / enoyl-CoA hydratase / 3-hydroxybutyryl-CoA epimerase: A176_001538, A176_007568.

This pathway is Metabolic pathways - Pseudomyxococcus hansupus.
KEGG pathway mym01100
